filtered-Reactions.tbl (DriesClose/Validation-PaRMMoSaHN): dTMP de novo biosynthesis (mitochondrial)
Organism: an organism or community that the file does not name
10 reactions and 6 genes.

1. 5,10-Methylenetetrahydrofolate:dUMP C-methyltransferase, EC 2.1.1.45
   5-10-Methylenetetrahydrofolate + dUMP → Dihydrofolate + dTMP  (cytosol)
   Genes: BCPNCO_15345
   KEGG R02101; MetaNetX MNXR104889

2. TMDSf, EC 2.1.1.45
   5-10-Methylenetetrahydrofolate + dUMP + FMNH2 ⇌ H+ + FMN + Tetrahydrofolate + dTMP  (cytosol)
   Genes: BCPNCO_15345

3. 5,6,7,8-Tetrahydrofolate:NAD+ oxidoreductase, EC 1.5.1.3, 1.5.1.4
   NAD + Tetrahydrofolate ⇌ H+ + NADH + Dihydrofolate  (cytosol)
   Genes: BCPNCO_02905 or BCPNCO_03100 or BCPNCO_07075 or BCPNCO_17505
   KEGG R00936; MetaNetX MNXR97402

4. 5,6,7,8-Tetrahydrofolate:NADP+ oxidoreductase, EC 1.5.1.3, 1.5.1.4
   NADP + Tetrahydrofolate ⇌ H+ + NADPH + Dihydrofolate  (cytosol)
   Genes: BCPNCO_02905 or BCPNCO_03100 or BCPNCO_07075 or BCPNCO_17505
   KEGG R00939; MetaNetX MNXR97401

5. Dihydrofolate:NAD+ oxidoreductase, EC 1.5.1.3, 1.5.1.4
   NAD + Dihydrofolate ⇌ H+ + NADH + Folate  (cytosol)
   Genes: BCPNCO_02905 or BCPNCO_03100 or BCPNCO_07075 or BCPNCO_17505
   KEGG R02235; MetaNetX MNXR97399

6. Dihydrofolate:NADP+ oxidoreductase, EC 1.5.1.3, 1.5.1.4
   H+ + NADPH + Folate → NADP + Dihydrofolate  (cytosol)
   Genes: BCPNCO_02905 or BCPNCO_03100 or BCPNCO_07075 or BCPNCO_17505
   KEGG R02236; MetaNetX MNXR97400

7. 5,6,7,8-tetrahydrofolate:NADP+ oxidoreductase, EC 1.5.1.3, 1.5.1.4
   2 H+ + 2 NADPH + Folate → 2 NADP + Tetrahydrofolate  (cytosol)
   Genes: BCPNCO_02905 or BCPNCO_03100 or BCPNCO_07075 or BCPNCO_17505
   KEGG R00940; MetaNetX MNXR104810

8. 5,10-Methylenetetrahydrofolate:glycine hydroxymethyltransferase, EC 2.1.2.1
   H2O + Glycine + 5-10-Methylenetetrahydrofolate ⇌ L-Serine + Tetrahydrofolate  (cytosol)
   Genes: BCPNCO_11595
   KEGG R00945; MetaNetX MNXR100142

9. 5,10-methylenetetrahydromethanopterin:glycine hydroxymethyltransferase, EC 2.1.2.1
   L-Serine + H4MPT → H2O + Glycine + 5,10-Methylenetetrahydromethanopterin  (cytosol)
   Genes: BCPNCO_11595

10. 5,6,7,8-Tetrahydrofolate:NAD+ oxidoreductase, EC 1.5.1.3, 1.5.1.4
   2 H+ + 2 NADH + Folate → 2 NAD + Tetrahydrofolate  (cytosol)
   Genes: BCPNCO_02905 or BCPNCO_03100 or BCPNCO_07075 or BCPNCO_17505
   KEGG R00937; MetaNetX MNXR104809